One subsystem of Lactobacillus rhamnosus strain P4 (Tjmoutinho/Lactobacillus), a genome-scale metabolic model of Lacticaseibacillus rhamnosus: 3 reactions and 3 genes.
The model file names no subsystems; reactions are grouped by the subsystem or pathway that their identifiers have in BiGG, VMH, KEGG or MetaCyc, so a group may be only a fragment of its pathway.

1. (R)-Acetoin racemase, EC 5.1.2.4
   ACTN <-> (S)-Acetoin  (cytosol)
   Genes: 47715_._330_._peg_._2552

2. rxn02527, EC 1.1.1.-
   NADH + H+ + Butanal <-> NAD + n-Butanol  (cytosol)
   Genes: 47715_._330_._peg_._1778

3. Acetoacetate:CoA ligase (AMP-forming), EC 6.2.1.16
   ATP + CoA + Acetoacetate -> PPi + AMP + H+ + Acetoacetyl-CoA  (cytosol)
   Genes: 47715_._330_._peg_._708

Genes: 47715_._330_._peg_._2552, 47715_._330_._peg_._1778, 47715_._330_._peg_._708

Subsystem: Butanoate metabolism